EMBL GEMs Lactobacillus fermentum IFO 3956: Cofactor and Prosthetic Group Biosynthesis
Organism: Lactobacillus fermentum IFO 3956
75 reactions and 56 genes.
The model file names no subsystems; reactions are grouped by the subsystem or pathway that their identifiers have in BiGG, VMH, KEGG or MetaCyc, so a group may be only a fragment of its pathway.

reaction | equation | compartment | EC | gene rule | PMID
AMMQLT8: S-adenosylmethione:2-demthylmenaquinole methyltransferase (menaquinone 8) | 2-Demethylmenaquinol 8 + S-Adenosyl-L-methionine → S-Adenosyl-L-homocysteine + H+ + Menaquinol 8 | cytosol | 2.1.1.163 | WP_012391565.1 | -
APRAUR: 5-amino-6-(5-phosphoribosylamino)uracil reductase | 5-Amino-6-(5'-phosphoribosylamino)uracil + H+ + NADPH → 5-Amino-6-(5'-phosphoribitylamino)uracil + NADP+ | cytosol | 1.1.1.193 | WP_012391130.1 | -
PMDPHT: Pyrimidine phosphatase | 5-Amino-6-(5'-phosphoribitylamino)uracil + H2O → 4-(1-D-Ribitylamino)-5-aminouracil + Phosphate | cytosol | 3.1.3.- | - | -
RBFSa: Riboflavin synthase | 4-(1-D-Ribitylamino)-5-aminouracil + 3,4-dihydroxy-2-butanone 4-phosphate → 6,7-Dimethyl-8-(1-D-ribityl)lumazine + 2 H2O + Phosphate | cytosol | 2.5.1.78 | ribH and WP_012391129.1 | -
RBFSb: Riboflavin synthase | 2 6,7-Dimethyl-8-(1-D-ribityl)lumazine → 4-(1-D-Ribitylamino)-5-aminouracil + Riboflavin | cytosol | 2.5.1.9 | ribH or (ribH and WP_012391129.1) | -
RBFK: Riboflavin kinase | ATP + Riboflavin → ADP + FMN + H+ | cytosol | 2.7.1.26 | WP_003685190.1 | -
FMNAT: FMN adenylyltransferase | ATP + FMN + H+ → FAD + Diphosphate | cytosol | 2.7.7.2 | WP_003685190.1 | -
BTS3r: Biotin synthase | Dethiobiotin + 2 Sulfur ⇌ Biotin + Hydrogen sulfide | cytosol | 2.8.1.6 | - | -
DB4PS: 3,4-Dihydroxy-2-butanone-4-phosphate synthase | D-Ribulose 5-phosphate → 3,4-dihydroxy-2-butanone 4-phosphate + Formate + H+ | cytosol | 4.1.99.12 | WP_004562986.1 or WP_012391128.1 | -
GTHOr: Glutathione oxidoreductase | Oxidized glutathione + H+ + NADPH ⇌ 2 Reduced glutathione + NADP+ | cytosol | 1.8.1.7 | WP_012391662.1 | -
GTPCI: GTP cyclohydrolase I | GTP + H2O → 2-Amino-4-hydroxy-6-(erythro-1,2,3-trihydroxypropyl)dihydropteridine triphosphate + Formate + H+ | cytosol | 3.5.4.16 | WP_012391489.1 | -
DNTPPA: Dihydroneopterin triphosphate pyrophosphatase | 2-Amino-4-hydroxy-6-(erythro-1,2,3-trihydroxypropyl)dihydropteridine triphosphate + H2O → Dihydroneopterin monophosphate + H+ + Diphosphate | cytosol | 3.6.1.67 | FA028_RS02940 or FA028_RS06765 or WP_012391724.1 or WP_015639519.1 | -
DNMPPA: Dihydroneopterin monophosphate dephosphorylase | Dihydroneopterin monophosphate + H2O → Dihydroneopterin + Phosphate | cytosol | 3.6.1.- | FA028_RS06765 or WP_012391724.1 | -
DHNPA2r: Dihydroneopterin aldolase reversible | Dihydroneopterin ⇌ 6-hydroxymethyl dihydropterin + Glycolaldehyde | cytosol | 4.1.2.25 | - | -
HPPK2: 6-hydroxymethyl-dihydropterin pyrophosphokinase | 6-hydroxymethyl dihydropterin + ATP → 6-hydroxymethyl-dihydropterin pyrophosphate + AMP + H+ | cytosol | 2.7.6.3 | WP_003686165.1 | -
DHPS2: Dihydropteroate synthase | 4-Aminobenzoate + 6-hydroxymethyl-dihydropterin pyrophosphate → Dihydropteroate + Diphosphate | cytosol | 2.5.1.15 | WP_003686172.1 | -
DHFS: Dihydrofolate synthase | ATP + Dihydropteroate + L-Glutamate → ADP + 7,8-Dihydrofolate + H+ + Phosphate | cytosol | 6.3.2.17 | FA028_RS08710 or FA028_RS04420 | -
DHFR: Dihydrofolate reductase | 7,8-Dihydrofolate + H+ + NADPH ⇌ NADP+ + 5,6,7,8-Tetrahydrofolate | cytosol | 1.5.1.3 | FA028_RS06710 | -
GTPDPK: GTP diphosphokinase | ATP + GTP → AMP + Guanosine 3'-diphosphate 5'-triphosphate + H+ | cytosol | 2.7.6.5 | yjbM or WP_012391156.1 | -
GDPTPDP: Guanosine 3'-diphosphate 5'-triphosphate 3'-diphosphatase | Guanosine 3'-diphosphate 5'-triphosphate + H2O → GTP + Diphosphate | cytosol | 3.1.7.2 | - | -
HETZK: Hydroxyethylthiazole kinase | 4-Methyl-5-(2-hydroxyethyl)-thiazole + ATP → 4-Methyl-5-(2-phosphoethyl)-thiazole + ADP + H+ | cytosol | 2.7.1.50 | WP_012391151.1 | -
TMPPP: Thiamine-phosphate diphosphorylase | 2-Methyl-4-amino-5-hydroxymethylpyrimidine diphosphate + 4-Methyl-5-(2-phosphoethyl)-thiazole + H+ → Diphosphate + Thiamin monophosphate | cytosol | 2.5.1.3 | thiD or WP_003685076.1 | -
TMPK: Thiamine-phosphate kinase | ATP + Thiamin monophosphate → ADP + Thiamine diphosphate | cytosol | 2.7.4.16 | - | -
THMDP: Acidphosphatase | 2 H2O + Thiamine diphosphate → H+ + 2 Phosphate + Thiamin | cytosol | 3.1.3.2 | - | -
HMPK1: Hydroxymethylpyrimidine kinase (ATP) | 4-Amino-5-hydroxymethyl-2-methylpyrimidine + ATP → 4-Amino-2-methyl-5-phosphomethylpyrimidine + ADP + H+ | cytosol | 2.7.1.49 | thiD or WP_012391150.1 or WP_012391231.1 | -
PMPK: Phosphomethylpyrimidine kinase | 4-Amino-2-methyl-5-phosphomethylpyrimidine + ATP → 2-Methyl-4-amino-5-hydroxymethylpyrimidine diphosphate + ADP | cytosol | 2.7.4.7 | thiD or WP_012391150.1 or WP_012391231.1 | -
2MAHMP: 2-Methyl-4-amino-5-hydroxymethylpyrimidine diphosphatase | 2-Methyl-4-amino-5-hydroxymethylpyrimidine diphosphate + H2O → 4-Amino-2-methyl-5-phosphomethylpyrimidine + H+ + Phosphate | cytosol | - | WP_012390886.1 | -
ICHORS: Isochorismate synthase | Chorismate ⇌ Isochorismate | cytosol | 5.4.4.2 | - | -
IPDDI: Isopentenyl-diphosphate D-isomerase | Isopentenyl diphosphate ⇌ Dimethylallyl diphosphate | cytosol | 5.3.3.2 | fni | -
DMATT: Dimethylallyltranstransferase | Dimethylallyl diphosphate + Isopentenyl diphosphate → Geranyl diphosphate + Diphosphate | cytosol | 2.5.1.1 | FA028_RS04825 | -
GRTT: Geranyltranstransferase | Geranyl diphosphate + Isopentenyl diphosphate → Farnesyl diphosphate + Diphosphate | cytosol | 2.5.1.10 | FA028_RS04825 | -
OCTDPS: Octaprenyl pyrophosphate synthase | Farnesyl diphosphate + 5 Isopentenyl diphosphate → All-trans-Octaprenyl diphosphate + 5 Diphosphate | cytosol | 2.5.1.90 | - | -
DHNAOT: 1,4-dihydroxy-2-naphthoate octaprenyltransferase | 1,4-Dihydroxy-2-naphthoate + All-trans-Octaprenyl diphosphate → 2-Demethylmenaquinone 8 + CO2 + H+ + Diphosphate | cytosol | - | WP_012391347.1 | -
LIPOCT: Lipoyl(octanoyl) transferase | H+ + Octanoyl-ACP (n-C8:0ACP) → Acyl carrier protein + Octanoate (protein bound) | cytosol | - | - | -
LIPOS: Lipoate synthase | [4Fe-4S] iron-sulfur cluster + 2 S-Adenosyl-L-methionine + H+ + NAD+ + Octanoate (protein bound) → [2Fe-2S] iron-sulfur cluster + 2 5'-Deoxyadenosine + 2 Fe2+ + Lipoate (protein bound) + 2 L-Methionine + NADH | cytosol | - | - | -
BTS5: Biotin synthase | [2Fe-2S] iron-sulfur cluster + S-Adenosyl-L-methionine + Dethiobiotin → [2Fe-1S] desulfurated iron-sulfur cluster + Biotin + 5'-Deoxyadenosine + H+ + L-Methionine | cytosol | - | - | -
I2FE2SR: ISC [2Fe-2S] regeneration | [2Fe-1S] desulfurated iron-sulfur cluster + IscS with bound sulfur + IscU scaffold protein → 4 H+ + IscS sulfur acceptor protein + IscU with bound [2Fe-2S] cluster | cytosol | - | WP_012391137.1 and WP_012391345.1 | -
ICYSDS: ISC Cysteine desulfuration | L-Cysteine + IscS sulfur acceptor protein → L-Alanine + IscS with bound sulfur | cytosol | - | WP_012391137.1 | -
ALATA_L2: Alanine transaminase | L-Alanine + Pyridoxal 5'-phosphate → Pyridoxamine 5'-phosphate + Pyruvate | cytosol | - | WP_012390916.1 | -
HYPOE: Hypothetical enyme | H2O + Pyridoxamine 5'-phosphate → Phosphate + Pyridoxamine | cytosol | 3.1.3.74 | FA028_RS08430 | -
PYDAMK: Pyridoxamine kinase | ATP + Pyridoxamine → ADP + H+ + Pyridoxamine 5'-phosphate | cytosol | 2.7.1.35 | - | -
PYAM5PO: Pyridoxamine 5'-phosphate oxidase | H2O + O2 + Pyridoxamine 5'-phosphate → Hydrogen peroxide + Ammonium + Pyridoxal 5'-phosphate | cytosol | 1.4.3.5 | - | -
ALATA_D2: D-alanine transaminase | D-Alanine + Pyridoxal 5'-phosphate → Pyridoxamine 5'-phosphate + Pyruvate | cytosol | - | WP_012390916.1 | -
DXPS: 1-deoxy-D-xylulose 5-phosphate synthase | Glyceraldehyde 3-phosphate + H+ + Pyruvate → CO2 + 1-deoxy-D-xylulose 5-phosphate | cytosol | 2.2.1.7 | WP_003684729.1 | -
THZPSN: Thiazole phosphate synthesis | ATP + L-Cysteine + 1-deoxy-D-xylulose 5-phosphate + L-Tyrosine → 4-Methyl-5-(2-phosphoethyl)-thiazole + L-Alanine + AMP + CO2 + H+ + H2O + Diphosphate + 4-Hydroxy-benzyl alcohol | cytosol | - | thiI and WP_035427387.1 | -
PYDXPP: Pyridoxal 5-phosphate phosphatase | H2O + Pyridoxal 5'-phosphate → Phosphate + Pyridoxal | cytosol | 3.1.3.74 | FA028_RS08430 or FA028_RS00500 or WP_012390886.1 or WP_012391417.1 | -
PYDXK: Pyridoxal kinase | ATP + Pyridoxal → ADP + H+ + Pyridoxal 5'-phosphate | cytosol | 2.7.1.35 | - | -
I2FE2SS2: ISC [2Fe-2S] Synthesis II | FADH2 + 2 Fe2+ + 2 IscS with bound sulfur + IscU with bound [2Fe-2S] cluster → FAD + 6 H+ + 2 IscS sulfur acceptor protein + IscU with two bound [2Fe-2S] clusters | cytosol | - | - | -
I4FE4SR: ISC [4Fe-4S] Reduction | FADH2 + 2 H+ + IscU with two bound [2Fe-2S] clusters → FAD + IscU with bound [4Fe-4S] cluster | cytosol | - | WP_012391345.1 | -
I4FE4ST: ISC [4Fe-4S] Transfer | 4 H+ + IscU with bound [4Fe-4S] cluster → [4Fe-4S] iron-sulfur cluster + IscU scaffold protein | cytosol | - | - | -
5DOAN: 5'-deoxyadenosine nuclosidase | 5'-Deoxyadenosine + H2O → 5'-deoxyribose + Adenine | cytosol | - | WP_012391003.1 | -
MOHMT: 3-methyl-2-oxobutanoate hydroxymethyltransferase | 3-Methyl-2-oxobutanoate + H2O + 5,10-Methylenetetrahydrofolate → 2-Dehydropantoate + 5,6,7,8-Tetrahydrofolate | cytosol | 2.1.2.11 | - | -
DPR: 2-dehydropantoate 2-reductase | 2-Dehydropantoate + H+ + NADPH → NADP+ + (R)-Pantoate | cytosol | 1.1.1.169 | WP_004563288.1 | -
PANTS: Pantothenate synthase | Beta-Alanine + ATP + (R)-Pantoate → AMP + H+ + (R)-Pantothenate + Diphosphate | cytosol | 6.3.2.1 | - | -
PNTK: Pantothenate kinase | ATP + (R)-Pantothenate → D-4'-Phosphopantothenate + ADP + H+ | cytosol | 2.7.1.33 | WP_003685321.1 or WP_012391468.1 | -
PPNCL2: Phosphopantothenate-cysteine ligase | D-4'-Phosphopantothenate + CTP + L-Cysteine → N-((R)-4-Phosphopantothenoyl)-L-cysteine + CMP + H+ + Diphosphate | cytosol | 6.3.2.5 | WP_012391452.1 | -
PPCDC: Phosphopantothenoylcysteine decarboxylase | N-((R)-4-Phosphopantothenoyl)-L-cysteine + H+ → CO2 + Pantetheine 4'-phosphate | cytosol | 4.1.1.36 | WP_012391452.1 | -
PTPATi: Pantetheine-phosphate adenylyltransferase | ATP + H+ + Pantetheine 4'-phosphate → Dephospho-CoA + Diphosphate | cytosol | 2.7.7.3 | coaD | -
DPCOAK: Dephospho-CoA kinase | ATP + Dephospho-CoA → ADP + CoA + H+ | cytosol | 2.7.1.24 | WP_012391477.1 | -
NADDP: NAD diphosphatase | H2O + NAD+ → AMP + 2 H+ + NMN | cytosol | 3.6.1.9 | WP_012391582.1 | -
NMNAT: Nicotinamide-nucleotide adenylyltransferase | ATP + H+ + NMN → NAD+ + Diphosphate | cytosol | 2.7.7.18 | WP_003683717.1 | -
NADK: NAD kinase | ATP + NAD+ → ADP + H+ + NADP+ | cytosol | 2.7.1.23 | FA028_RS08260 | -
NADN: NAD nucleosidase | H2O + NAD+ → ADPribose + H+ + Nicotinamide | cytosol | 3.5.1.- | - | -
NNAM: Nicotinamidase | H2O + Nicotinamide → Nicotinate + Ammonium | cytosol | 3.5.1.19 | WP_012391522.1 | -
NADPPPS: NADP phosphatase | H2O + NADP+ → NAD+ + Phosphate | cytosol | 3.1.3.- | - | -
NADS1: NAD synthase (nh3) | ATP + Deamino-NAD+ + Ammonium → AMP + H+ + NAD+ + Diphosphate | cytosol | 6.3.1.5 | WP_012390823.1 | -
OCTNLL: Octanoate non-lipoylated apo domain ligase | ATP + H+ + Octanoate (n-C8:0) → AMP + Octanoate (protein bound) + Diphosphate | cytosol | - | WP_012391731.1 | -
RNMK: Ribosylnicotinamide kinase | ATP + N Ribosylnicotinamide C11H15N2O5 → ADP + H+ + NMN | cytosol | 2.7.1.22 | WP_012391227.1 | -
SUCBZS: O-succinylbenzoate-CoA synthase | 2-Succinyl-6-hydroxy-2,4-cyclohexadiene-1-carboxylate → H2O + O-Succinylbenzoate | cytosol | 4.2.1.113 | WP_012391693.1 | -
SUCBZL: O-succinylbenzoate-CoA ligase | ATP + CoA + O-Succinylbenzoate → AMP + Diphosphate + O-Succinylbenzoyl-CoA | cytosol | 6.2.1.26 | WP_003684787.1 | -
NPHS: Naphthoate synthase | O-Succinylbenzoyl-CoA → CoA + 1,4-Dihydroxy-2-naphthoate | cytosol | 4.1.3.36 | menB | -
4HTHRK: 4-Hydroxy-L-threonine kinase | 4-Hydroxy-L-threonine + ATP → ADP + H+ + O-Phospho-4-hydroxy-L-threonine | cytosol | 2.7.1 | - | -
4HTHRS: 4-Hydroxy-L-threonine synthase | H2O + O-Phospho-4-hydroxy-L-threonine → 4-Hydroxy-L-threonine + Phosphate | cytosol | 4.2.3.1 | WP_012391378.1 | -
PDXPP: Pyridoxine 5-phosphate phosphatase | H2O + Pyridoxine 5'-phosphate → Phosphate + Pyridoxine | cytosol | 3.1.3.74 | FA028_RS08430 or WP_012390886.1 or WP_012391417.1 | -
PYDXNK: Pyridoxine kinase | ATP + Pyridoxine → ADP + H+ + Pyridoxine 5'-phosphate | cytosol | 2.7.1.35 | - | -